1440772.3 (emmamglass/PATHGENN): Pentose phosphate pathway
Organism: Streptococcus pyogenes STAB901
16 reactions and 21 genes.
The model file names no subsystems; reactions are grouped by the subsystem or pathway that their identifiers have in BiGG, VMH, KEGG or MetaCyc, so a group may be only a fragment of its pathway.
Identifiers like salx:SALLE_v1c03860 are KEGG genes, often of other species, which seem to stand in for this genome's matching genes.

- Ribose 1-phosphate <-> alpha-D-Ribose 5-phosphate in the cytosol. Phosphoglucomutase (EC 5.4.2.2, 5.4.2.7), encoded by salx:SALLE_v1c03860 or spyo:STAB901_03745 or spyo:STAB901_05280.
- D-Xylulose5-phosphate + alpha-D-Ribose 5-phosphate <-> Glyceraldehyde3-phosphate + Sedoheptulose7-phosphate in the cytosol. Transketolase (EC 2.2.1.1), encoded by spa:M6_Spy1423 or apv:Apar_0129.
- Glyceraldehyde3-phosphate + Sedoheptulose7-phosphate <-> D-fructose-6-phosphate + D-Erythrose4-phosphate in the cytosol. Transaldolase (EC 2.2.1.2), encoded by spyo:STAB901_08090 or soz:Spy49_1696c or spy:SPy_1678.
- D-Xylulose5-phosphate + D-Erythrose4-phosphate <-> Glyceraldehyde3-phosphate + 6-O-phosphonato-beta-D-fructofuranose in the cytosol. D-Fructose 6-phosphate:D-glyceraldehyde-3-phosphate glycolaldehyde transferase (EC 2.2.1.1), encoded by spa:M6_Spy1423 or apv:Apar_0129.
- deoxyribose-5-phosphate <-> Acetaldehyde + Glyceraldehyde3-phosphate in the cytosol. 2-Deoxy-D-Ribose-5-Phosphate Acetaldehyde-Lyase (D-Glyceraldehyde-3-Phosphate-Forming) (EC 4.1.2.4), encoded by spy:SPy_1867.
- 2-Keto-3-deoxy-6-phosphogluconate <-> Pyruvate + Glyceraldehyde3-phosphate in the cytosol. 2-Dehydro-3-Deoxy-D-Gluconate-6-Phosphate D-Glyceraldehyde-3-Phosphate-Lyase (EC 4.1.2.-, 4.1.2.14), encoded by spy:SPy_0639.
- D-arabino-6-Phospho-hex-3-ulose <-> 6-O-phosphonato-beta-D-fructofuranose in the cytosol. D-Arabino-Hex-3-Ulose-6-Phosphate Isomerase (EC 5.3.1.27), encoded by mst:Msp_0247.
- 6-Phospho-D-gluconate + NADP <-> D-Ribulose5-phosphate + NADPH + CO2 in the cytosol. Phosphogluconate Dehydrogenase (Decarboxylating) (EC 1.1.1.351, 1.1.1.44), encoded by snu:SPNA45_01674.
- ribose-5-phosphate <-> D-Ribulose5-phosphate in the cytosol. 5-phosphoribose isomerase (EC 5.3.1.6), encoded by xph:XppCFBP6546_11075 or spb:M28_Spy0675.
- D-Ribulose5-phosphate <-> D-Xylulose5-phosphate in the cytosol. Erythrose-4-Phosphate Epimerase (EC 5.1.3.1), encoded by spy:SPy_0264.
- ATP + 2-keto-3-deoxygluconate <-> 2-Dehydro-3-deoxy-D-galactonate 6-phosphate + ADP + H+ in the cytosol. ATP:2-dehydro-3-deoxy-D-gluconate 6-phosphotransferase (EC 2.7.1.45), encoded by spyo:STAB901_02900.
- deoxyribose-1-phosphate <-> deoxyribose-5-phosphate in the cytosol. 2-Deoxy-D-ribose 1-phosphate 1,5-phosphomutase (EC 5.4.2.7), encoded by spyo:STAB901_03745.
- ADP + H+ + deoxyribose-5-phosphate <-> Thyminose + ATP in the cytosol. Deoxyribokinase (EC 2.7.1.15), encoded by phau:PH4a_17015 or mbj:KQ51_01759.
- D-Ribose + ATP <-> ADP + H+ + ribose-5-phosphate in the cytosol. Ribokinase (EC 2.7.1.15), encoded by phau:PH4a_17015 or mbj:KQ51_01759.
- ribose-5-phosphate + ATP <-> AMP + H+ + PRPP in the cytosol. 5-phosphoribose pyrophosphorylase (EC 2.7.6.1), encoded by spi:MGAS10750_Spy0996 or spy:SPy_0020.
- Glycerate + ATP <-> ADP + H+ + 2-Phospho-D-glycerate in the cytosol. ATP:(R)-glycerate 2-phosphotransferase (EC 2.7.1.-, 2.7.1.165, 2.7.1.31), encoded by spyo:STAB901_07885.